1313.39228 (emmamglass/PATHGENN): Nicotinate and nicotinamide metabolism
Organism: an organism or community that the file does not name
16 reactions and 17 genes.
The model file names no subsystems; reactions are grouped by the subsystem or pathway that their identifiers have in BiGG, VMH, KEGG or MetaCyc, so a group may be only a fragment of its pathway.
The model names genes by KEGG entries, such as smf:Smon_0517. These are probably homologs, not this organism's own genes.

1. ATP:N-ribosylnicotinamide 5'-phosphotransferase (rxn01671_c), EC 2.7.1.22
   N-Ribosylnicotinamide + ATP <=> ADP + H+ + Nicotinamide ribonucleotide  (cytosol)
   Genes: smf:Smon_0517

2. Atp:Nicotinamide-Nucleotide Adenylyltransferase, Nucleus (rxn35311_c), EC 2.7.7.1, 2.7.7.18
   Nicotinamide ribonucleotide + ATP <=> NAD + PPi  (cytosol)
   Genes: smf:Smon_0517 or mul:MUL_3692 or obj:EIO64_03080 or snb:SP670_1840

3. Nicotinamide-D-ribonucleotide amidohydrolase (rxn01669_c), EC 3.5.1.42
   H2O + Nicotinamide ribonucleotide <=> NH3 + Nicotinate ribonucleotide  (cytosol)
   Genes: spx:SPG_1850

4. Nicotinate Phosphoribosyltransferase (rxn31946_c), EC 2.4.2.11
   Nicotinate ribonucleotide + PPi <=> Niacin + PRPP  (cytosol)
   Genes: spn:SP_1421 or aaxa:NCTC10138_01451

5. Nicotinamidase (rxn38280_c), EC 3.5.1.19, 3.5.1.4
   Nicotinamide + H2O <=> NH3 + Niacin  (cytosol)
   Genes: tep:TepRe1_1603

6. Nicotinate D-ribonucleoside:orthophosphate ribosyltransferase (rxn01647_c), EC 2.4.2.1
   Nicotinate D-ribonucleoside + Phosphate <=> H+ + Niacin + Ribose 1-phosphate  (cytosol)
   Genes: snt:SPT_1371 or spn:SP_0835

7. N-Ribosylnicotinamide:orthophosphate ribosyltransferase (rxn01646_c), EC 2.4.2.1
   Phosphate + N-Ribosylnicotinamide <=> H+ + Nicotinamide + Ribose 1-phosphate  (cytosol)
   Genes: snt:SPT_1371 or spn:SP_0835

8. Atp:Nicotinamide-Nucleotide Adenylyltransferase, Nucleus (rxn35310_c), EC 2.7.7.1, 2.7.7.18
   ATP + Nicotinate ribonucleotide => Deamido-NAD + PPi  (cytosol)
   Genes: smf:Smon_0517 or mul:MUL_3692 or obj:EIO64_03080 or snb:SP670_1840

9. Deamino-NAD+ nucleotidohydrolase (rxn02154_c), EC 3.6.1.22, 3.6.1.9
   H2O + Deamido-NAD <=> AMP + 2 H+ + Nicotinate ribonucleotide  (cytosol)
   Genes: pit:PIN17_A1180 or ccyn:CGC48_02370 or apel:CA267_016805

10. Nicotinate Mononucleotide Pyrophosphorylase (Carboxylating) (rxn20663_c), EC 2.4.2.19
   CO2 + PPi + Nicotinate ribonucleotide => H+ + PRPP + Quinolinate  (cytosol)

11. Glycerone Phosphate:Iminosuccinate Alkyltransferase (Cyclizing) (rxn02988_c), EC 2.5.1.72
   2 H2O + Phosphate + H+ + Quinolinate => Glycerone-phosphate + Iminoaspartate  (cytosol)

12. Quinolinate Synthase (rxn20661_c), EC 2.5.1.72
   Iminoaspartate + Glycerone-phosphate => 2 H2O + Phosphate + H+ + Quinolinate  (cytosol)
   Genes: saga:M5M_19155

13. Nad(+) Synthetase (rxn32216_c), EC 6.3.1.5, 6.3.5.1
   ATP + NH3 + Deamido-NAD => NAD + PPi + AMP + 2 H+  (cytosol)
   Genes: spn:SP_1420

14. Rxnbwi-19.X (rxn38696_c), EC 2.7.1.23
   ATP + NAD <=> NADP + ADP + H+  (cytosol)
   Genes: spn:SP_1098

15. NAD diphosphatase (rxn38181_c), EC 3.6.1.22, 3.6.1.9
   H2O + NAD => AMP + 2 H+ + Nicotinamide ribonucleotide  (cytosol)
   Genes: pit:PIN17_A1180 or ccyn:CGC48_02370 or apel:CA267_016805

16. Maleamate Amidohydrolase (rxn02523_c), EC 3.5.1.107
   Maleate + NH3 <=> Maleamate + H2O  (cytosol)
   Genes: pdx:Psed_4173